Fluoroquinolone-degrading microbial community (Dengtongchu/Community_gsmm): L-isoleucine degradation I
Organism: an organism or community that the file does not name
3 reactions and 19 genes.
The model file names no subsystems; reactions are grouped by the subsystem or pathway that their identifiers have in BiGG, VMH, KEGG or MetaCyc, so a group may be only a fragment of its pathway.

- (S)-3-Methyl-2-oxopentanoate + Coenzyme A + Nicotinamide adenine dinucleotide -> 2-Methylbutanoyl-CoA + CO2 + Nicotinamide adenine dinucleotide - reduced in the cytosol. 2-oxoisovalerate dehydrogenase (acylating; 3-methyl-2-oxopentanoate) (EC 1.2.1.25), encoded by (G_MEX5218364_1 and G_MEX5218365_1) or (G_MEX5218364_1 and G_MEX5218366_1) or (G_MEX5216915_1 and G_MEX5218364_1 and G_MEX5218366_1) or (G_MEX5216915_1 and G_MEX5218364_1 and G_MEX5218365_1 and G_MEX5218366_1).
- (S)-3-Methyl-2-oxopentanoate + Coenzyme A + Nicotinamide adenine dinucleotide -> 2-Methylbutanoyl-CoA + CO2 + Nicotinamide adenine dinucleotide - reduced in the cytosol. 2-oxoisovalerate dehydrogenase (acylating; 3-methyl-2-oxopentanoate) (EC 1.2.1.25), encoded by G_MEX5215465_1 or (G_MEX5215619_1 and G_MEX5215620_1) or (G_MEX5215572_1 and G_MEX5215619_1 and G_MEX5215620_1) or (G_MEX5215141_1 and G_MEX5215463_1 and G_MEX5215464_1 and G_MEX5215619_1) or (G_MEX5215463_1 and G_MEX5215464_1 and G_MEX5215572_1 and G_MEX5215619_1).
- (S)-3-Methyl-2-oxopentanoate + Coenzyme A + Nicotinamide adenine dinucleotide -> 2-Methylbutanoyl-CoA + CO2 + Nicotinamide adenine dinucleotide - reduced in the cytosol. 2-oxoisovalerate dehydrogenase (acylating; 3-methyl-2-oxopentanoate) (EC 1.2.1.25), encoded by (G_MEX5281396_1 and G_MEX5281397_1) or (G_MEX5281396_1 and G_MEX5281397_1 and G_MEX5281655_1) or (G_MEX5280763_1 and G_MEX5283777_1 and G_MEX5283778_1 and G_MEX5283779_1) or (G_MEX5283777_1 and G_MEX5283778_1 and G_MEX5283779_1 and G_MEX5283780_1).